modelSCE_Amylase (edkerk/pcSecYeastSpecies): Reactions with no subsystem (part 50 of 132)
Organism: Saccharomyces cerevisiae S288C
21266 reactions and 874 genes.

9911. r_YCR024C_subunit_degradation
   639 H2O + 639 ATP + YCR024C_subunit -> 639 H+ + 639 phosphate + 33 L-glutamate + 9 L-methionine + 17 L-alanine + 23 L-glutamine + 639 ADP + 18 L-aspartate + 24 L-glycine + 23 L-arginine + 24 L-asparagine + 44 L-serine + 8 L-cysteine + 14 L-histidine + 31 L-isoleucine + 25 L-proline + 35 L-threonine + 8 L-tryptophan + 20 L-tyrosine + 51 L-leucine + 34 L-lysine + 30 L-phenylalanine + 22 L-valine  (cytoplasm)

9912. r_YCR024C_A_SP_degradation
   27 H2O + 27 ATP + YCR024C_A_sp -> 27 H+ + 27 phosphate + L-methionine + 2 L-alanine + 27 ADP + 3 L-glycine + L-cysteine + 4 L-isoleucine + L-proline + L-threonine + 4 L-leucine + L-phenylalanine + 3 L-valine  (cytoplasm)

9913. r_YCR028C_SP_degradation
   27 H2O + 27 ATP + YCR028C_sp -> 27 H+ + 27 phosphate + 4 L-glutamate + 2 L-methionine + L-glutamine + 27 ADP + L-arginine + 5 L-serine + L-histidine + L-isoleucine + L-threonine + 3 L-lysine + 2 L-valine  (cytoplasm)

9914. r_YCR053W_subunit_degradation
   668 H2O + 668 ATP + YCR053W_subunit -> 668 H+ + 668 phosphate + 36 L-glutamate + 8 L-methionine + 41 L-alanine + 19 L-glutamine + 668 ADP + 32 L-aspartate + 28 L-glycine + 16 L-arginine + 29 L-asparagine + 40 L-serine + 2 L-cysteine + 6 L-histidine + 36 L-isoleucine + 19 L-proline + 31 L-threonine + 4 L-tryptophan + 18 L-tyrosine + 46 L-leucine + 43 L-lysine + 30 L-phenylalanine + 31 L-valine  (cytoplasm)

9915. r_YCR068W_SP_degradation
   27 H2O + 27 ATP + YCR068W_sp -> 27 H+ + 27 phosphate + L-methionine + L-alanine + 27 ADP + L-glycine + 2 L-arginine + 3 L-serine + L-cysteine + 2 L-histidine + L-isoleucine + 2 L-proline + 4 L-leucine + 2 L-lysine + L-phenylalanine  (cytoplasm)

9916. r_YDL004W_subunit_degradation
   208 H2O + 208 ATP + YDL004W_subunit -> 208 H+ + 208 phosphate + 14 L-glutamate + 3 L-methionine + 20 L-alanine + 8 L-glutamine + 208 ADP + 2 L-aspartate + 9 L-glycine + 5 L-arginine + 8 L-asparagine + 20 L-serine + L-cysteine + 2 L-histidine + 7 L-isoleucine + 6 L-proline + 5 L-threonine + 2 L-tyrosine + 17 L-leucine + 10 L-lysine + 7 L-phenylalanine + 15 L-valine  (cytoplasm)

9917. r_YDL024C_SP_degradation
   26 H2O + 26 ATP + YDL024C_sp -> 26 H+ + 26 phosphate + L-methionine + 2 L-alanine + 26 ADP + L-glycine + 2 L-serine + L-cysteine + 2 L-isoleucine + L-proline + 4 L-leucine + 2 L-lysine + L-phenylalanine + 3 L-valine  (cytoplasm)

9918. r_YDL042C_subunit_degradation
   730 H2O + 730 ATP + YDL042C_subunit -> 730 H+ + 730 phosphate + 26 L-glutamate + 14 L-methionine + 29 L-alanine + 17 L-glutamine + 730 ADP + 34 L-aspartate + 27 L-glycine + 19 L-arginine + 35 L-asparagine + 42 L-serine + 11 L-cysteine + 17 L-histidine + 41 L-isoleucine + 35 L-proline + 30 L-threonine + 3 L-tryptophan + 22 L-tyrosine + 53 L-leucine + 49 L-lysine + 22 L-phenylalanine + 37 L-valine  (cytoplasm)

9919. r_YDL052C_SP_degradation
   27 H2O + 27 ATP + YDL052C_sp -> 27 H+ + 27 phosphate + L-methionine + 2 L-alanine + 27 ADP + L-glycine + 2 L-arginine + 2 L-serine + L-isoleucine + 2 L-tyrosine + 5 L-leucine + L-phenylalanine + 4 L-valine  (cytoplasm)

9920. r_YDL066W_subunit_degradation
   556 H2O + 556 ATP + YDL066W_subunit -> 556 H+ + 556 phosphate + 27 L-glutamate + 12 L-methionine + 30 L-alanine + 15 L-glutamine + 556 ADP + 28 L-aspartate + 28 L-glycine + 20 L-arginine + 13 L-asparagine + 29 L-serine + 3 L-cysteine + 8 L-histidine + 34 L-isoleucine + 16 L-proline + 29 L-threonine + 4 L-tryptophan + 17 L-tyrosine + 37 L-leucine + 41 L-lysine + 16 L-phenylalanine + 22 L-valine  (cytoplasm)

9921. r_YDL067C_subunit_degradation
   76 H2O + 76 ATP + YDL067C_subunit -> 76 H+ + 76 phosphate + 4 L-glutamate + 5 L-methionine + 4 L-alanine + L-glutamine + 76 ADP + 2 L-aspartate + 5 L-glycine + 4 L-arginine + 2 L-asparagine + 2 L-serine + L-histidine + 6 L-isoleucine + L-proline + 3 L-threonine + 3 L-tryptophan + 2 L-tyrosine + 3 L-leucine + 6 L-lysine + 3 L-phenylalanine + 3 L-valine  (cytoplasm)

9922. r_YDL078C_subunit_degradation
   445 H2O + 445 ATP + YDL078C_subunit -> 445 H+ + 445 phosphate + 20 L-glutamate + 8 L-methionine + 23 L-alanine + 11 L-glutamine + 445 ADP + 15 L-aspartate + 28 L-glycine + 11 L-arginine + 17 L-asparagine + 28 L-serine + L-cysteine + 6 L-histidine + 23 L-isoleucine + 15 L-proline + 16 L-threonine + 7 L-tyrosine + 38 L-leucine + 31 L-lysine + 13 L-phenylalanine + 33 L-valine  (cytoplasm)

9923. r_YDL080C_subunit_degradation
   791 H2O + 791 ATP + YDL080C_subunit -> 791 H+ + 791 phosphate + 34 L-glutamate + 16 L-methionine + 36 L-alanine + 29 L-glutamine + 791 ADP + 27 L-aspartate + 38 L-glycine + 22 L-arginine + 36 L-asparagine + 42 L-serine + 11 L-cysteine + 13 L-histidine + 43 L-isoleucine + 33 L-proline + 37 L-threonine + 9 L-tryptophan + 23 L-tyrosine + 59 L-leucine + 31 L-lysine + 29 L-phenylalanine + 42 L-valine  (cytoplasm)

9924. r_YDL085W_subunit_degradation
   708 H2O + 708 ATP + YDL085W_subunit -> 708 H+ + 708 phosphate + 35 L-glutamate + 18 L-methionine + 35 L-alanine + 20 L-glutamine + 708 ADP + 26 L-aspartate + 31 L-glycine + 23 L-arginine + 22 L-asparagine + 38 L-serine + 2 L-cysteine + 7 L-histidine + 32 L-isoleucine + 24 L-proline + 38 L-threonine + 7 L-tryptophan + 22 L-tyrosine + 58 L-leucine + 43 L-lysine + 27 L-phenylalanine + 38 L-valine  (cytoplasm)

9925. r_YDL120W_subunit_degradation
   226 H2O + 226 ATP + YDL120W_subunit -> 226 H+ + 226 phosphate + 15 L-glutamate + 5 L-methionine + 11 L-alanine + 6 L-glutamine + 226 ADP + 9 L-aspartate + 9 L-glycine + 9 L-arginine + 9 L-asparagine + 14 L-serine + 2 L-cysteine + 5 L-histidine + 8 L-isoleucine + 10 L-proline + 9 L-threonine + 2 L-tryptophan + 4 L-tyrosine + 19 L-leucine + 10 L-lysine + 5 L-phenylalanine + 14 L-valine  (cytoplasm)

9926. r_YDL131W_subunit_degradation
   572 H2O + 572 ATP + YDL131W_subunit -> 572 H+ + 572 phosphate + 24 L-glutamate + 7 L-methionine + 35 L-alanine + 8 L-glutamine + 572 ADP + 37 L-aspartate + 27 L-glycine + 20 L-arginine + 27 L-asparagine + 27 L-serine + 8 L-cysteine + 12 L-histidine + 38 L-isoleucine + 15 L-proline + 26 L-threonine + L-tryptophan + 12 L-tyrosine + 32 L-leucine + 33 L-lysine + 17 L-phenylalanine + 35 L-valine  (cytoplasm)

9927. r_YDL142C_subunit_degradation
   367 H2O + 367 ATP + YDL142C_subunit -> 367 H+ + 367 phosphate + 9 L-glutamate + 7 L-methionine + 18 L-alanine + 7 L-glutamine + 367 ADP + 10 L-aspartate + 15 L-glycine + 16 L-arginine + 11 L-asparagine + 21 L-serine + 3 L-cysteine + 2 L-histidine + 24 L-isoleucine + 16 L-proline + 22 L-threonine + 3 L-tryptophan + 15 L-tyrosine + 38 L-leucine + 18 L-lysine + 15 L-phenylalanine + 14 L-valine  (cytoplasm)

9928. r_YDL171C_subunit_degradation
   2788 H2O + 2788 ATP + YDL171C_subunit -> 2788 H+ + 2788 phosphate + 138 L-glutamate + 45 L-methionine + 152 L-alanine + 64 L-glutamine + 2788 ADP + 139 L-aspartate + 164 L-glycine + 102 L-arginine + 112 L-asparagine + 137 L-serine + 38 L-cysteine + 48 L-histidine + 144 L-isoleucine + 89 L-proline + 114 L-threonine + 25 L-tryptophan + 64 L-tyrosine + 207 L-leucine + 152 L-lysine + 73 L-phenylalanine + 139 L-valine  (cytoplasm)

9929. r_YDL174C_subunit_degradation
   763 H2O + 763 ATP + YDL174C_subunit -> 763 H+ + 763 phosphate + 34 L-glutamate + 16 L-methionine + 39 L-alanine + 12 L-glutamine + 763 ADP + 45 L-aspartate + 36 L-glycine + 24 L-arginine + 30 L-asparagine + 41 L-serine + 12 L-cysteine + 16 L-histidine + 35 L-isoleucine + 28 L-proline + 38 L-threonine + 7 L-tryptophan + 15 L-tyrosine + 50 L-leucine + 50 L-lysine + 19 L-phenylalanine + 41 L-valine  (cytoplasm)

9930. r_YDL178W_subunit_degradation
   689 H2O + 689 ATP + YDL178W_subunit -> 689 H+ + 689 phosphate + 39 L-glutamate + 14 L-methionine + 26 L-alanine + 15 L-glutamine + 689 ADP + 29 L-aspartate + 42 L-glycine + 20 L-arginine + 32 L-asparagine + 46 L-serine + 3 L-cysteine + 11 L-histidine + 27 L-isoleucine + 20 L-proline + 17 L-threonine + 3 L-tryptophan + 27 L-tyrosine + 55 L-leucine + 39 L-lysine + 20 L-phenylalanine + 46 L-valine  (cytoplasm)

9931. r_YDL198C_subunit_degradation
   390 H2O + 390 ATP + YDL198C_subunit -> 390 H+ + 390 phosphate + 11 L-glutamate + 5 L-methionine + 23 L-alanine + 9 L-glutamine + 390 ADP + 11 L-aspartate + 28 L-glycine + 16 L-arginine + 16 L-asparagine + 23 L-serine + L-cysteine + 5 L-histidine + 19 L-isoleucine + 13 L-proline + 15 L-threonine + 3 L-tryptophan + 8 L-tyrosine + 35 L-leucine + 25 L-lysine + 22 L-phenylalanine + 13 L-valine  (cytoplasm)

9932. r_YDL205C_subunit_degradation
   425 H2O + 425 ATP + YDL205C_subunit -> 425 H+ + 425 phosphate + 25 L-glutamate + 13 L-methionine + 16 L-alanine + 10 L-glutamine + 425 ADP + 25 L-aspartate + 25 L-glycine + 15 L-arginine + 7 L-asparagine + 18 L-serine + 8 L-cysteine + 8 L-histidine + 25 L-isoleucine + 13 L-proline + 16 L-threonine + L-tryptophan + 10 L-tyrosine + 39 L-leucine + 30 L-lysine + 7 L-phenylalanine + 17 L-valine  (cytoplasm)

9933. r_YDL215C_subunit_degradation
   1419 H2O + 1419 ATP + YDL215C_subunit -> 1419 H+ + 1419 phosphate + 66 L-glutamate + 15 L-methionine + 47 L-alanine + 39 L-glutamine + 1419 ADP + 78 L-aspartate + 57 L-glycine + 38 L-arginine + 83 L-asparagine + 89 L-serine + 10 L-cysteine + 23 L-histidine + 86 L-isoleucine + 39 L-proline + 49 L-threonine + 7 L-tryptophan + 43 L-tyrosine + 117 L-leucine + 80 L-lysine + 66 L-phenylalanine + 61 L-valine  (cytoplasm)

9934. r_YDL236W_subunit_degradation
   405 H2O + 405 ATP + YDL236W_subunit -> 405 H+ + 405 phosphate + 15 L-glutamate + 7 L-methionine + 16 L-alanine + 12 L-glutamine + 405 ADP + 21 L-aspartate + 28 L-glycine + 10 L-arginine + 15 L-asparagine + 23 L-serine + 5 L-cysteine + 3 L-histidine + 17 L-isoleucine + 11 L-proline + 19 L-threonine + 2 L-tryptophan + 13 L-tyrosine + 36 L-leucine + 24 L-lysine + 18 L-phenylalanine + 18 L-valine  (cytoplasm)

9935. r_YDR009W_subunit_degradation
   676 H2O + 676 ATP + YDR009W_subunit -> 676 H+ + 676 phosphate + 30 L-glutamate + 11 L-methionine + 45 L-alanine + 16 L-glutamine + 676 ADP + 29 L-aspartate + 28 L-glycine + 25 L-arginine + 30 L-asparagine + 38 L-serine + 12 L-cysteine + 13 L-histidine + 26 L-isoleucine + 23 L-proline + 32 L-threonine + 3 L-tryptophan + 20 L-tyrosine + 45 L-leucine + 31 L-lysine + 30 L-phenylalanine + 34 L-valine  (cytoplasm)

9936. r_YDR019C_subunit_degradation
   520 H2O + 520 ATP + YDR019C_subunit -> 520 H+ + 520 phosphate + 22 L-glutamate + 9 L-methionine + 27 L-alanine + 16 L-glutamine + 520 ADP + 20 L-aspartate + 33 L-glycine + 14 L-arginine + 20 L-asparagine + 24 L-serine + 3 L-cysteine + 11 L-histidine + 20 L-isoleucine + 18 L-proline + 23 L-threonine + 4 L-tryptophan + 15 L-tyrosine + 43 L-leucine + 34 L-lysine + 17 L-phenylalanine + 28 L-valine  (cytoplasm)

9937. r_YDR035W_subunit_degradation
   481 H2O + 481 ATP + YDR035W_subunit -> 481 H+ + 481 phosphate + 25 L-glutamate + 9 L-methionine + 23 L-alanine + 12 L-glutamine + 481 ADP + 28 L-aspartate + 33 L-glycine + 20 L-arginine + 19 L-asparagine + 22 L-serine + 8 L-cysteine + 7 L-histidine + 29 L-isoleucine + 14 L-proline + 17 L-threonine + 3 L-tryptophan + 7 L-tyrosine + 35 L-leucine + 33 L-lysine + 12 L-phenylalanine + 15 L-valine  (cytoplasm)

9938. r_YDR036C_subunit_degradation
   650 H2O + 650 ATP + YDR036C_subunit -> 650 H+ + 650 phosphate + 31 L-glutamate + 16 L-methionine + 34 L-alanine + 20 L-glutamine + 650 ADP + 21 L-aspartate + 22 L-glycine + 21 L-arginine + 33 L-asparagine + 40 L-serine + 8 L-cysteine + 6 L-histidine + 27 L-isoleucine + 24 L-proline + 41 L-threonine + 4 L-tryptophan + 17 L-tyrosine + 46 L-leucine + 36 L-lysine + 26 L-phenylalanine + 28 L-valine  (cytoplasm)

9939. r_YDR058C_subunit_degradation
   423 H2O + 423 ATP + YDR058C_subunit -> 423 H+ + 423 phosphate + 13 L-glutamate + 9 L-methionine + 10 L-alanine + 7 L-glutamine + 423 ADP + 24 L-aspartate + 16 L-glycine + 10 L-arginine + 24 L-asparagine + 24 L-serine + 8 L-cysteine + 7 L-histidine + 25 L-isoleucine + 13 L-proline + 18 L-threonine + 6 L-tryptophan + 15 L-tyrosine + 29 L-leucine + 32 L-lysine + 16 L-phenylalanine + 21 L-valine  (cytoplasm)

9940. r_YDR098C_subunit_degradation
   325 H2O + 325 ATP + YDR098C_subunit -> 325 H+ + 325 phosphate + 31 L-glutamate + 5 L-methionine + 13 L-alanine + 12 L-glutamine + 325 ADP + 16 L-aspartate + 12 L-glycine + 6 L-arginine + 15 L-asparagine + 23 L-serine + 3 L-cysteine + 6 L-histidine + 17 L-isoleucine + 11 L-proline + 11 L-threonine + 2 L-tryptophan + 5 L-tyrosine + 22 L-leucine + 13 L-lysine + 15 L-phenylalanine + 13 L-valine  (cytoplasm)

9941. r_YDR105C_SP_degradation
   27 H2O + 27 ATP + YDR105C_sp -> 27 H+ + 27 phosphate + 2 L-methionine + 3 L-alanine + 27 ADP + 3 L-glycine + 4 L-serine + L-cysteine + L-isoleucine + L-proline + L-leucine + 2 L-phenylalanine + 3 L-valine  (cytoplasm)

9942. r_YDR148C_subunit_degradation
   601 H2O + 601 ATP + YDR148C_subunit -> 601 H+ + 601 phosphate + 42 L-glutamate + 14 L-methionine + 43 L-alanine + 10 L-glutamine + 601 ADP + 18 L-aspartate + 27 L-glycine + 22 L-arginine + 18 L-asparagine + 39 L-serine + L-cysteine + 4 L-histidine + 22 L-isoleucine + 26 L-proline + 39 L-threonine + L-tryptophan + 8 L-tyrosine + 35 L-leucine + 43 L-lysine + 15 L-phenylalanine + 37 L-valine  (cytoplasm)

9943. r_YDR173C_subunit_degradation
   461 H2O + 461 ATP + YDR173C_subunit -> 461 H+ + 461 phosphate + 28 L-glutamate + 10 L-methionine + 15 L-alanine + 9 L-glutamine + 461 ADP + 43 L-aspartate + 21 L-glycine + 16 L-arginine + 16 L-asparagine + 32 L-serine + 2 L-cysteine + 5 L-histidine + 19 L-isoleucine + 11 L-proline + 16 L-threonine + 2 L-tryptophan + 14 L-tyrosine + 41 L-leucine + 28 L-lysine + 14 L-phenylalanine + 14 L-valine  (cytoplasm)

9944. r_YDR178W_subunit_degradation
   235 H2O + 235 ATP + YDR178W_subunit -> 235 H+ + 235 phosphate + 9 L-glutamate + 11 L-methionine + 12 L-alanine + 3 L-glutamine + 235 ADP + 6 L-aspartate + 13 L-glycine + 6 L-arginine + 5 L-asparagine + 16 L-serine + 2 L-cysteine + 3 L-histidine + 7 L-isoleucine + 11 L-proline + 13 L-threonine + 3 L-tryptophan + 10 L-tyrosine + 17 L-leucine + 13 L-lysine + 9 L-phenylalanine + 13 L-valine  (cytoplasm)

9945. r_YDR191W_subunit_degradation
   481 H2O + 481 ATP + YDR191W_subunit -> 481 H+ + 481 phosphate + 17 L-glutamate + 10 L-methionine + 14 L-alanine + 12 L-glutamine + 481 ADP + 22 L-aspartate + 21 L-glycine + 24 L-arginine + 22 L-asparagine + 29 L-serine + 10 L-cysteine + 10 L-histidine + 20 L-isoleucine + 23 L-proline + 16 L-threonine + 10 L-tyrosine + 40 L-leucine + 29 L-lysine + 16 L-phenylalanine + 26 L-valine  (cytoplasm)

9946. r_YDR204W_subunit_degradation
   435 H2O + 435 ATP + YDR204W_subunit -> 435 H+ + 435 phosphate + 24 L-glutamate + 12 L-methionine + 29 L-alanine + 8 L-glutamine + 435 ADP + 12 L-aspartate + 16 L-glycine + 28 L-arginine + 15 L-asparagine + 11 L-serine + 3 L-cysteine + 9 L-histidine + 22 L-isoleucine + 20 L-proline + 19 L-threonine + 4 L-tryptophan + 15 L-tyrosine + 43 L-leucine + 24 L-lysine + 9 L-phenylalanine + 13 L-valine  (cytoplasm)

9947. r_YDR208W_subunit_degradation
   1012 H2O + 1012 ATP + YDR208W_subunit -> 1012 H+ + 1012 phosphate + 34 L-glutamate + 17 L-methionine + 30 L-alanine + 27 L-glutamine + 1012 ADP + 53 L-aspartate + 25 L-glycine + 46 L-arginine + 58 L-asparagine + 84 L-serine + 4 L-cysteine + 35 L-histidine + 48 L-isoleucine + 44 L-proline + 56 L-threonine + 3 L-tryptophan + 31 L-tyrosine + 66 L-leucine + 61 L-lysine + 28 L-phenylalanine + 30 L-valine  (cytoplasm)

9948. r_YDR231C_subunit_degradation
   266 H2O + 266 ATP + YDR231C_subunit -> 266 H+ + 266 phosphate + 11 L-glutamate + 7 L-methionine + 14 L-alanine + 21 L-glutamine + 266 ADP + 10 L-aspartate + 9 L-glycine + 8 L-arginine + 8 L-asparagine + 22 L-serine + 2 L-cysteine + 3 L-histidine + 9 L-isoleucine + 10 L-proline + 8 L-threonine + 10 L-tryptophan + 3 L-tyrosine + 17 L-leucine + 21 L-lysine + 9 L-phenylalanine + 4 L-valine  (cytoplasm)

9949. r_YDR232W_subunit_degradation
   712 H2O + 712 ATP + YDR232W_subunit -> 712 H+ + 712 phosphate + 25 L-glutamate + 10 L-methionine + 63 L-alanine + 18 L-glutamine + 712 ADP + 31 L-aspartate + 40 L-glycine + 22 L-arginine + 28 L-asparagine + 42 L-serine + 6 L-cysteine + 22 L-histidine + 32 L-isoleucine + 21 L-proline + 33 L-threonine + 4 L-tryptophan + 15 L-tyrosine + 49 L-leucine + 33 L-lysine + 20 L-phenylalanine + 35 L-valine  (cytoplasm)

9950. r_YDR234W_subunit_degradation
   900 H2O + 900 ATP + YDR234W_subunit -> 900 H+ + 900 phosphate + 41 L-glutamate + 10 L-methionine + 60 L-alanine + 25 L-glutamine + 900 ADP + 33 L-aspartate + 58 L-glycine + 20 L-arginine + 39 L-asparagine + 50 L-serine + 9 L-cysteine + 16 L-histidine + 46 L-isoleucine + 34 L-proline + 39 L-threonine + 11 L-tryptophan + 17 L-tyrosine + 62 L-leucine + 53 L-lysine + 19 L-phenylalanine + 52 L-valine  (cytoplasm)

9951. r_YDR236C_subunit_degradation
   283 H2O + 283 ATP + YDR236C_subunit -> 283 H+ + 283 phosphate + 9 L-glutamate + 5 L-methionine + 10 L-alanine + 8 L-glutamine + 283 ADP + 16 L-aspartate + 16 L-glycine + 9 L-arginine + 14 L-asparagine + 6 L-serine + 2 L-cysteine + 4 L-histidine + 17 L-isoleucine + 14 L-proline + 17 L-threonine + L-tryptophan + 10 L-tyrosine + 22 L-leucine + 9 L-lysine + 13 L-phenylalanine + 17 L-valine  (cytoplasm)

9952. r_YDR256C_subunit_degradation
   669 H2O + 669 ATP + YDR256C_subunit -> 669 H+ + 669 phosphate + 23 L-glutamate + 9 L-methionine + 35 L-alanine + 33 L-glutamine + 669 ADP + 31 L-aspartate + 34 L-glycine + 26 L-arginine + 37 L-asparagine + 29 L-serine + 5 L-cysteine + 17 L-histidine + 27 L-isoleucine + 33 L-proline + 30 L-threonine + 8 L-tryptophan + 23 L-tyrosine + 27 L-leucine + 27 L-lysine + 30 L-phenylalanine + 32 L-valine  (cytoplasm)

9953. r_YDR261C_SP_degradation
   28 H2O + 28 ATP + YDR261C_sp -> 28 H+ + 28 phosphate + L-methionine + L-alanine + L-glutamine + 28 ADP + L-glycine + 3 L-serine + L-cysteine + L-proline + L-threonine + 4 L-leucine + 2 L-lysine + 5 L-phenylalanine + L-valine  (cytoplasm)

9954. r_YDR268W_subunit_degradation
   492 H2O + 492 ATP + YDR268W_subunit -> 492 H+ + 492 phosphate + 22 L-glutamate + 11 L-methionine + 23 L-alanine + 15 L-glutamine + 492 ADP + 22 L-aspartate + 17 L-glycine + 17 L-arginine + 18 L-asparagine + 33 L-serine + 2 L-cysteine + 12 L-histidine + 23 L-isoleucine + 17 L-proline + 17 L-threonine + 4 L-tryptophan + 12 L-tyrosine + 35 L-leucine + 35 L-lysine + 16 L-phenylalanine + 29 L-valine  (cytoplasm)

9955. r_YDR284C_SP_degradation
   27 H2O + 27 ATP + YDR284C_sp -> 27 H+ + 27 phosphate + L-glutamate + L-methionine + L-alanine + 27 ADP + L-aspartate + L-glycine + 2 L-arginine + 2 L-asparagine + L-serine + 2 L-isoleucine + L-proline + L-threonine + L-tryptophan + L-leucine + 2 L-lysine + 2 L-phenylalanine + L-valine  (cytoplasm)

9956. r_YDR298C_subunit_degradation
   275 H2O + 275 ATP + YDR298C_subunit -> 275 H+ + 275 phosphate + 11 L-glutamate + 2 L-methionine + 21 L-alanine + 5 L-glutamine + 275 ADP + 10 L-aspartate + 13 L-glycine + 7 L-arginine + 13 L-asparagine + 20 L-serine + L-cysteine + 3 L-histidine + 10 L-isoleucine + 8 L-proline + 9 L-threonine + 3 L-tyrosine + 28 L-leucine + 23 L-lysine + 8 L-phenylalanine + 18 L-valine  (cytoplasm)

9957. r_YDR315C_subunit_degradation
   365 H2O + 365 ATP + YDR315C_subunit -> 365 H+ + 365 phosphate + 10 L-glutamate + 6 L-methionine + 7 L-alanine + 7 L-glutamine + 365 ADP + 20 L-aspartate + 8 L-glycine + 8 L-arginine + 27 L-asparagine + 15 L-serine + 9 L-cysteine + 9 L-histidine + 27 L-isoleucine + 10 L-proline + 18 L-threonine + 7 L-tryptophan + 15 L-tyrosine + 35 L-leucine + 24 L-lysine + 8 L-phenylalanine + 12 L-valine  (cytoplasm)

9958. r_YDR322C_A_subunit_degradation
   124 H2O + 124 ATP + YDR322C_A_subunit -> 124 H+ + 124 phosphate + 11 L-glutamate + 3 L-methionine + 9 L-alanine + 2 L-glutamine + 124 ADP + 4 L-aspartate + 3 L-glycine + 3 L-arginine + 7 L-asparagine + 5 L-serine + L-cysteine + L-histidine + 3 L-isoleucine + 4 L-proline + 3 L-threonine + 3 L-tyrosine + 11 L-leucine + 11 L-lysine + 5 L-phenylalanine + 8 L-valine  (cytoplasm)

9959. r_YDR352W_SP_degradation
   27 H2O + 27 ATP + YDR352W_sp -> 27 H+ + 27 phosphate + L-methionine + 27 ADP + 2 L-glycine + 2 L-asparagine + 5 L-serine + 2 L-cysteine + L-isoleucine + L-proline + L-threonine + L-tryptophan + 2 L-leucine + 2 L-phenylalanine + L-valine  (cytoplasm)

9960. r_YDR354W_subunit_degradation
   494 H2O + 494 ATP + YDR354W_subunit -> 494 H+ + 494 phosphate + 22 L-glutamate + 7 L-methionine + 25 L-alanine + 7 L-glutamine + 494 ADP + 19 L-aspartate + 29 L-glycine + 6 L-arginine + 14 L-asparagine + 38 L-serine + 5 L-cysteine + 17 L-histidine + 22 L-isoleucine + 19 L-proline + 21 L-threonine + 4 L-tryptophan + 11 L-tyrosine + 49 L-leucine + 28 L-lysine + 13 L-phenylalanine + 25 L-valine  (cytoplasm)

9961. r_YDR367W_SP_degradation
   27 H2O + 27 ATP + YDR367W_sp -> 27 H+ + 27 phosphate + 2 L-methionine + L-alanine + 27 ADP + L-glycine + L-arginine + 3 L-serine + 2 L-proline + L-threonine + L-tyrosine + 6 L-leucine + L-lysine + 2 L-phenylalanine  (cytoplasm)

9962. r_YDR371W_SP_degradation
   44 H2O + 44 ATP + YDR371W_sp -> 44 H+ + 44 phosphate + L-glutamate + 2 L-methionine + L-alanine + L-glutamine + 44 ADP + L-glycine + L-arginine + 5 L-serine + L-cysteine + 3 L-histidine + 6 L-isoleucine + L-threonine + L-tyrosine + 6 L-leucine + L-lysine + L-phenylalanine + 2 L-valine  (cytoplasm)

9963. r_YDR376W_subunit_degradation
   640 H2O + 640 ATP + YDR376W_subunit -> 640 H+ + 640 phosphate + 32 L-glutamate + 7 L-methionine + 18 L-alanine + 11 L-glutamine + 640 ADP + 30 L-aspartate + 34 L-glycine + 26 L-arginine + 30 L-asparagine + 41 L-serine + 5 L-cysteine + 10 L-histidine + 35 L-isoleucine + 22 L-proline + 23 L-threonine + 10 L-tryptophan + 14 L-tyrosine + 45 L-leucine + 45 L-lysine + 27 L-phenylalanine + 29 L-valine  (cytoplasm)

9964. r_YDR377W_subunit_degradation
   131 H2O + 131 ATP + YDR377W_subunit -> 131 H+ + 131 phosphate + 3 L-glutamate + 3 L-methionine + 13 L-alanine + L-glutamine + 131 ADP + 2 L-aspartate + 7 L-glycine + 5 L-arginine + 5 L-asparagine + 7 L-serine + 6 L-histidine + 7 L-isoleucine + 7 L-proline + 2 L-threonine + L-tryptophan + 6 L-tyrosine + 6 L-leucine + 10 L-lysine + 6 L-phenylalanine + 5 L-valine  (cytoplasm)

9965. r_YDR408C_subunit_degradation
   278 H2O + 278 ATP + YDR408C_subunit -> 278 H+ + 278 phosphate + 17 L-glutamate + 4 L-methionine + 21 L-alanine + 12 L-glutamine + 278 ADP + 10 L-aspartate + 13 L-glycine + 6 L-arginine + 6 L-asparagine + 12 L-serine + 5 L-cysteine + 7 L-histidine + 17 L-isoleucine + 9 L-proline + 9 L-threonine + 2 L-tryptophan + 6 L-tyrosine + 23 L-leucine + 17 L-lysine + 3 L-phenylalanine + 16 L-valine  (cytoplasm)

9966. r_YDR437W_SP_degradation
   27 H2O + 27 ATP + YDR437W_sp -> 27 H+ + 27 phosphate + L-glutamate + 2 L-methionine + L-glutamine + 27 ADP + 2 L-serine + 2 L-isoleucine + 3 L-threonine + L-tryptophan + 4 L-tyrosine + 2 L-leucine + L-lysine + L-phenylalanine + L-valine  (cytoplasm)

9967. r_YDR440W_subunit_degradation
   756 H2O + 756 ATP + YDR440W_subunit -> 756 H+ + 756 phosphate + 32 L-glutamate + 11 L-methionine + 20 L-alanine + 22 L-glutamine + 756 ADP + 36 L-aspartate + 28 L-glycine + 29 L-arginine + 41 L-asparagine + 58 L-serine + 10 L-cysteine + 10 L-histidine + 38 L-isoleucine + 27 L-proline + 33 L-threonine + 2 L-tryptophan + 25 L-tyrosine + 53 L-leucine + 56 L-lysine + 22 L-phenylalanine + 30 L-valine  (cytoplasm)

9968. r_YDR452W_SP_degradation
   27 H2O + 27 ATP + YDR452W_sp -> 27 H+ + 27 phosphate + L-glutamate + 2 L-methionine + 27 ADP + L-glycine + 2 L-arginine + L-asparagine + 4 L-serine + L-proline + 4 L-lysine + 5 L-valine  (cytoplasm)

9969. r_YDR454C_subunit_degradation
   243 H2O + 243 ATP + YDR454C_subunit -> 243 H+ + 243 phosphate + 15 L-glutamate + 4 L-methionine + 15 L-alanine + 4 L-glutamine + 243 ADP + 11 L-aspartate + 13 L-glycine + 7 L-arginine + 8 L-asparagine + 19 L-serine + L-cysteine + L-histidine + 11 L-isoleucine + 7 L-proline + 10 L-threonine + L-tryptophan + 6 L-tyrosine + 12 L-leucine + 19 L-lysine + 11 L-phenylalanine + 13 L-valine  (cytoplasm)

9970. r_YDR456W_SP_degradation
   27 H2O + 27 ATP + YDR456W_sp -> 27 H+ + 27 phosphate + L-methionine + 3 L-alanine + 27 ADP + L-arginine + L-asparagine + L-serine + L-isoleucine + 2 L-threonine + 5 L-leucine + 3 L-lysine + L-phenylalanine + 2 L-valine  (cytoplasm)

9971. r_YDR483W_SP_degradation
   27 H2O + 27 ATP + YDR483W_sp -> 27 H+ + 27 phosphate + L-methionine + 3 L-alanine + 27 ADP + L-glycine + 2 L-arginine + L-serine + 2 L-isoleucine + L-threonine + 4 L-leucine + L-lysine + 2 L-phenylalanine + 3 L-valine  (cytoplasm)

9972. r_YDR487C_subunit_degradation
   270 H2O + 270 ATP + YDR487C_subunit -> 270 H+ + 270 phosphate + 11 L-glutamate + 9 L-methionine + 19 L-alanine + 8 L-glutamine + 270 ADP + 17 L-aspartate + 17 L-glycine + 10 L-arginine + 7 L-asparagine + 13 L-serine + 6 L-cysteine + 7 L-histidine + 12 L-isoleucine + 8 L-proline + 14 L-threonine + 3 L-tyrosine + 18 L-leucine + 11 L-lysine + 7 L-phenylalanine + 12 L-valine  (cytoplasm)

9973. r_YDR503C_SP_degradation
   27 H2O + 27 ATP + YDR503C_sp -> 27 H+ + 27 phosphate + 2 L-glutamate + 2 L-methionine + L-alanine + L-glutamine + 27 ADP + L-aspartate + L-serine + L-histidine + L-isoleucine + 4 L-tyrosine + L-leucine + 3 L-lysine + 2 L-phenylalanine + L-valine  (cytoplasm)

9974. r_YDR508C_subunit_degradation
   861 H2O + 861 ATP + YDR508C_subunit -> 861 H+ + 861 phosphate + 35 L-glutamate + 20 L-methionine + 54 L-alanine + 21 L-glutamine + 861 ADP + 26 L-aspartate + 53 L-glycine + 27 L-arginine + 29 L-asparagine + 55 L-serine + 13 L-cysteine + 10 L-histidine + 50 L-isoleucine + 24 L-proline + 27 L-threonine + 13 L-tryptophan + 26 L-tyrosine + 57 L-leucine + 36 L-lysine + 38 L-phenylalanine + 50 L-valine  (cytoplasm)

9975. r_YDR513W_SP_degradation
   27 H2O + 27 ATP + YDR513W_sp -> 27 H+ + 27 phosphate + L-glutamate + L-methionine + L-alanine + 27 ADP + L-aspartate + 2 L-asparagine + 2 L-serine + 5 L-isoleucine + 2 L-threonine + 2 L-leucine + 3 L-phenylalanine + L-valine  (cytoplasm)

9976. r_YDR529C_subunit_degradation
   165 H2O + 165 ATP + YDR529C_subunit -> 165 H+ + 165 phosphate + 12 L-glutamate + 3 L-methionine + 13 L-alanine + 5 L-glutamine + 165 ADP + 7 L-aspartate + 3 L-glycine + 7 L-arginine + 5 L-asparagine + 6 L-serine + L-cysteine + 3 L-histidine + 11 L-isoleucine + 8 L-proline + 4 L-threonine + L-tryptophan + 6 L-tyrosine + 16 L-leucine + 9 L-lysine + 3 L-phenylalanine + 5 L-valine  (cytoplasm)

9977. r_YDR530C_subunit_degradation
   422 H2O + 422 ATP + YDR530C_subunit -> 422 H+ + 422 phosphate + 21 L-glutamate + 9 L-methionine + 16 L-alanine + 15 L-glutamine + 422 ADP + 26 L-aspartate + 12 L-glycine + 5 L-arginine + 17 L-asparagine + 22 L-serine + 8 L-cysteine + 12 L-histidine + 7 L-isoleucine + 22 L-proline + 19 L-threonine + 3 L-tryptophan + 10 L-tyrosine + 38 L-leucine + 28 L-lysine + 15 L-phenylalanine + 21 L-valine  (cytoplasm)

9978. r_YDR538W_subunit_degradation
   314 H2O + 314 ATP + YDR538W_subunit -> 314 H+ + 314 phosphate + 11 L-glutamate + 6 L-methionine + 19 L-alanine + 3 L-glutamine + 314 ADP + 9 L-aspartate + 13 L-glycine + 16 L-arginine + 4 L-asparagine + 21 L-serine + 4 L-cysteine + 7 L-histidine + 19 L-isoleucine + 14 L-proline + 22 L-threonine + 3 L-tryptophan + 3 L-tyrosine + 26 L-leucine + 14 L-lysine + 12 L-phenylalanine + 17 L-valine  (cytoplasm)

9979. r_YEL004W_SP_degradation
   27 H2O + 27 ATP + YEL004W_sp -> 27 H+ + 27 phosphate + L-methionine + 2 L-alanine + 27 ADP + 2 L-glycine + 2 L-asparagine + 2 L-serine + 2 L-cysteine + L-isoleucine + L-threonine + L-tryptophan + 2 L-leucine + L-lysine + 2 L-phenylalanine + 2 L-valine  (cytoplasm)

9980. r_YEL006W_subunit_degradation
   435 H2O + 435 ATP + YEL006W_subunit -> 435 H+ + 435 phosphate + 8 L-glutamate + 10 L-methionine + 30 L-alanine + 15 L-glutamine + 435 ADP + 10 L-aspartate + 22 L-glycine + 12 L-arginine + 17 L-asparagine + 26 L-serine + 2 L-cysteine + 6 L-histidine + 19 L-isoleucine + 14 L-proline + 30 L-threonine + L-tryptophan + 17 L-tyrosine + 35 L-leucine + 22 L-lysine + 19 L-phenylalanine + 21 L-valine  (cytoplasm)

9981. r_YEL017C_A_SP_degradation
   27 H2O + 27 ATP + YEL017C_A_sp -> 27 H+ + 27 phosphate + 2 L-methionine + L-alanine + 27 ADP + 3 L-glycine + L-serine + L-cysteine + 2 L-isoleucine + L-proline + L-threonine + 5 L-leucine + L-phenylalanine + 3 L-valine  (cytoplasm)

9982. r_YEL027W_SP_degradation
   27 H2O + 27 ATP + YEL027W_sp -> 27 H+ + 27 phosphate + L-glutamate + L-methionine + 4 L-alanine + 27 ADP + 2 L-glycine + L-serine + 2 L-cysteine + 2 L-isoleucine + 2 L-proline + L-threonine + L-tyrosine + L-leucine + 2 L-phenylalanine + L-valine  (cytoplasm)

9983. r_YEL039C_subunit_degradation
   146 H2O + 146 ATP + YEL039C_subunit -> 146 H+ + 146 phosphate + 6 L-glutamate + 5 L-methionine + 8 L-alanine + 3 L-glutamine + 146 ADP + 5 L-aspartate + 12 L-glycine + 3 L-arginine + 7 L-asparagine + 6 L-serine + 2 L-cysteine + 3 L-histidine + 5 L-isoleucine + 5 L-proline + 9 L-threonine + L-tryptophan + 5 L-tyrosine + 5 L-leucine + 17 L-lysine + 4 L-phenylalanine + 3 L-valine  (cytoplasm)

9984. r_YEL042W_SP_degradation
   27 H2O + 27 ATP + YEL042W_sp -> 27 H+ + 27 phosphate + 2 L-methionine + 4 L-alanine + 27 ADP + L-glycine + 2 L-arginine + L-asparagine + 4 L-isoleucine + L-proline + L-tyrosine + L-leucine + 3 L-phenylalanine + L-valine  (cytoplasm)

9985. r_YEL058W_subunit_degradation
   724 H2O + 724 ATP + YEL058W_subunit -> 724 H+ + 724 phosphate + 32 L-glutamate + 11 L-methionine + 41 L-alanine + 21 L-glutamine + 724 ADP + 39 L-aspartate + 31 L-glycine + 20 L-arginine + 20 L-asparagine + 43 L-serine + 12 L-cysteine + 15 L-histidine + 25 L-isoleucine + 19 L-proline + 37 L-threonine + 3 L-tryptophan + 22 L-tyrosine + 61 L-leucine + 37 L-lysine + 26 L-phenylalanine + 43 L-valine  (cytoplasm)

9986. r_YER014W_subunit_degradation
   700 H2O + 700 ATP + YER014W_subunit -> 700 H+ + 700 phosphate + 22 L-glutamate + 15 L-methionine + 23 L-alanine + 16 L-glutamine + 700 ADP + 33 L-aspartate + 46 L-glycine + 24 L-arginine + 37 L-asparagine + 38 L-serine + 7 L-cysteine + 7 L-histidine + 32 L-isoleucine + 27 L-proline + 31 L-threonine + 4 L-tryptophan + 15 L-tyrosine + 61 L-leucine + 48 L-lysine + 20 L-phenylalanine + 34 L-valine  (cytoplasm)

9987. r_YER037W_subunit_degradation
   417 H2O + 417 ATP + YER037W_subunit -> 417 H+ + 417 phosphate + 25 L-glutamate + 7 L-methionine + 11 L-alanine + 19 L-glutamine + 417 ADP + 26 L-aspartate + 11 L-glycine + 11 L-arginine + 18 L-asparagine + 22 L-serine + 3 L-cysteine + 7 L-histidine + 28 L-isoleucine + 12 L-proline + 10 L-threonine + 4 L-tryptophan + 15 L-tyrosine + 34 L-leucine + 29 L-lysine + 17 L-phenylalanine + 13 L-valine  (cytoplasm)

9988. r_YER042W_subunit_degradation
   239 H2O + 239 ATP + YER042W_subunit -> 239 H+ + 239 phosphate + 12 L-glutamate + 4 L-methionine + 10 L-alanine + 6 L-glutamine + 239 ADP + 14 L-aspartate + 11 L-glycine + 7 L-arginine + 7 L-asparagine + 13 L-serine + 5 L-cysteine + 5 L-histidine + 10 L-isoleucine + 9 L-proline + 11 L-threonine + 3 L-tryptophan + 12 L-tyrosine + 13 L-leucine + 18 L-lysine + 7 L-phenylalanine + 8 L-valine  (cytoplasm)

9989. r_YER053C_subunit_degradation
   390 H2O + 390 ATP + YER053C_subunit -> 390 H+ + 390 phosphate + 12 L-glutamate + 13 L-methionine + 20 L-alanine + 13 L-glutamine + 390 ADP + 5 L-aspartate + 26 L-glycine + 7 L-arginine + 10 L-asparagine + 22 L-serine + 8 L-cysteine + 3 L-histidine + 20 L-isoleucine + 13 L-proline + 19 L-threonine + 6 L-tryptophan + 18 L-tyrosine + 23 L-leucine + 27 L-lysine + 15 L-phenylalanine + 21 L-valine  (cytoplasm)

9990. r_YER061C_subunit_degradation
   574 H2O + 574 ATP + YER061C_subunit -> 574 H+ + 574 phosphate + 19 L-glutamate + 9 L-methionine + 34 L-alanine + 8 L-glutamine + 574 ADP + 19 L-aspartate + 38 L-glycine + 18 L-arginine + 35 L-asparagine + 44 L-serine + 10 L-cysteine + 11 L-histidine + 33 L-isoleucine + 18 L-proline + 28 L-threonine + 2 L-tryptophan + 9 L-tyrosine + 49 L-leucine + 24 L-lysine + 17 L-phenylalanine + 18 L-valine  (cytoplasm)

9991. r_YER069W_subunit_degradation
   1121 H2O + 1121 ATP + YER069W_subunit -> 1121 H+ + 1121 phosphate + 48 L-glutamate + 10 L-methionine + 67 L-alanine + 28 L-glutamine + 1121 ADP + 45 L-aspartate + 62 L-glycine + 36 L-arginine + 48 L-asparagine + 76 L-serine + 8 L-cysteine + 15 L-histidine + 64 L-isoleucine + 34 L-proline + 42 L-threonine + 8 L-tryptophan + 33 L-tyrosine + 79 L-leucine + 62 L-lysine + 30 L-phenylalanine + 69 L-valine  (cytoplasm)

9992. r_YER073W_subunit_degradation
   676 H2O + 676 ATP + YER073W_subunit -> 676 H+ + 676 phosphate + 30 L-glutamate + 9 L-methionine + 50 L-alanine + 16 L-glutamine + 676 ADP + 28 L-aspartate + 42 L-glycine + 20 L-arginine + 23 L-asparagine + 32 L-serine + 6 L-cysteine + 8 L-histidine + 33 L-isoleucine + 22 L-proline + 33 L-threonine + 6 L-tryptophan + 15 L-tyrosine + 35 L-leucine + 41 L-lysine + 24 L-phenylalanine + 48 L-valine  (cytoplasm)

9993. r_YER086W_subunit_degradation
   748 H2O + 748 ATP + YER086W_subunit -> 748 H+ + 748 phosphate + 34 L-glutamate + 11 L-methionine + 41 L-alanine + 23 L-glutamine + 748 ADP + 27 L-aspartate + 41 L-glycine + 32 L-arginine + 26 L-asparagine + 40 L-serine + 5 L-cysteine + 18 L-histidine + 34 L-isoleucine + 27 L-proline + 30 L-threonine + L-tryptophan + 20 L-tyrosine + 55 L-leucine + 34 L-lysine + 23 L-phenylalanine + 55 L-valine  (cytoplasm)

9994. r_YER087W_subunit_degradation
   748 H2O + 748 ATP + YER087W_subunit -> 748 H+ + 748 phosphate + 37 L-glutamate + 17 L-methionine + 24 L-alanine + 22 L-glutamine + 748 ADP + 41 L-aspartate + 36 L-glycine + 28 L-arginine + 35 L-asparagine + 45 L-serine + 15 L-cysteine + 13 L-histidine + 38 L-isoleucine + 20 L-proline + 22 L-threonine + 10 L-tryptophan + 18 L-tyrosine + 56 L-leucine + 50 L-lysine + 23 L-phenylalanine + 27 L-valine  (cytoplasm)

9995. r_YER119C_SP_degradation
   27 H2O + 27 ATP + YER119C_sp -> 27 H+ + 27 phosphate + L-methionine + 3 L-alanine + 27 ADP + 3 L-glycine + L-arginine + 2 L-serine + L-cysteine + L-histidine + 2 L-isoleucine + 2 L-threonine + 3 L-leucine + 2 L-valine  (cytoplasm)

9996. r_YER141W_subunit_degradation
   631 H2O + 631 ATP + YER141W_subunit -> 631 H+ + 631 phosphate + 22 L-glutamate + 17 L-methionine + 36 L-alanine + 15 L-glutamine + 631 ADP + 9 L-aspartate + 31 L-glycine + 27 L-arginine + 16 L-asparagine + 42 L-serine + 3 L-cysteine + 10 L-histidine + 30 L-isoleucine + 22 L-proline + 30 L-threonine + 15 L-tryptophan + 10 L-tyrosine + 61 L-leucine + 35 L-lysine + 23 L-phenylalanine + 33 L-valine  (cytoplasm)

9997. r_YER152C_subunit_degradation
   575 H2O + 575 ATP + YER152C_subunit -> 575 H+ + 575 phosphate + 25 L-glutamate + 14 L-methionine + 32 L-alanine + 13 L-glutamine + 575 ADP + 22 L-aspartate + 31 L-glycine + 24 L-arginine + 26 L-asparagine + 34 L-serine + 6 L-cysteine + 10 L-histidine + 34 L-isoleucine + 23 L-proline + 33 L-threonine + 3 L-tryptophan + 20 L-tyrosine + 40 L-leucine + 19 L-lysine + 20 L-phenylalanine + 15 L-valine  (cytoplasm)

9998. r_YER163C_subunit_degradation
   301 H2O + 301 ATP + YER163C_subunit -> 301 H+ + 301 phosphate + 21 L-glutamate + 4 L-methionine + 16 L-alanine + 8 L-glutamine + 301 ADP + 9 L-aspartate + 15 L-glycine + 14 L-arginine + 12 L-asparagine + 12 L-serine + 11 L-histidine + 16 L-isoleucine + 14 L-proline + 16 L-threonine + 2 L-tryptophan + 14 L-tyrosine + 20 L-leucine + 8 L-lysine + 4 L-phenylalanine + 17 L-valine  (cytoplasm)

9999. r_YER170W_subunit_degradation
   292 H2O + 292 ATP + YER170W_subunit -> 292 H+ + 292 phosphate + 14 L-glutamate + 3 L-methionine + 12 L-alanine + 9 L-glutamine + 292 ADP + 14 L-aspartate + 15 L-glycine + 13 L-arginine + 6 L-asparagine + 17 L-serine + 3 L-histidine + 14 L-isoleucine + 13 L-proline + 17 L-threonine + 2 L-tryptophan + 8 L-tyrosine + 34 L-leucine + 18 L-lysine + 5 L-phenylalanine + 9 L-valine  (cytoplasm)

10000. r_YER174C_subunit_degradation
   317 H2O + 317 ATP + YER174C_subunit -> 317 H+ + 317 phosphate + 26 L-glutamate + 5 L-methionine + 18 L-alanine + 15 L-glutamine + 317 ADP + 16 L-aspartate + 10 L-glycine + 8 L-arginine + 9 L-asparagine + 22 L-serine + 2 L-cysteine + 3 L-histidine + 17 L-isoleucine + 11 L-proline + 10 L-threonine + 2 L-tryptophan + 4 L-tyrosine + 19 L-leucine + 16 L-lysine + 16 L-phenylalanine + 16 L-valine  (cytoplasm)

10001. r_YER178W_subunit_degradation
   546 H2O + 546 ATP + YER178W_subunit -> 546 H+ + 546 phosphate + 26 L-glutamate + 18 L-methionine + 40 L-alanine + 14 L-glutamine + 546 ADP + 22 L-aspartate + 39 L-glycine + 22 L-arginine + 10 L-asparagine + 28 L-serine + 7 L-cysteine + 8 L-histidine + 20 L-isoleucine + 18 L-proline + 24 L-threonine + 3 L-tryptophan + 21 L-tyrosine + 33 L-leucine + 29 L-lysine + 16 L-phenylalanine + 23 L-valine  (cytoplasm)

10002. r_YER183C_subunit_degradation
   274 H2O + 274 ATP + YER183C_subunit -> 274 H+ + 274 phosphate + 13 L-glutamate + 9 L-methionine + 12 L-alanine + 11 L-glutamine + 274 ADP + 14 L-aspartate + 13 L-glycine + 12 L-arginine + 3 L-asparagine + 14 L-serine + 5 L-cysteine + 12 L-histidine + 16 L-isoleucine + 10 L-proline + 7 L-threonine + L-tryptophan + 7 L-tyrosine + 19 L-leucine + 13 L-lysine + 8 L-phenylalanine + 13 L-valine  (cytoplasm)

10003. r_YFL001W_subunit_degradation
   574 H2O + 574 ATP + YFL001W_subunit -> 574 H+ + 574 phosphate + 28 L-glutamate + 12 L-methionine + 25 L-alanine + 13 L-glutamine + 574 ADP + 23 L-aspartate + 16 L-glycine + 25 L-arginine + 30 L-asparagine + 28 L-serine + 9 L-cysteine + 8 L-histidine + 28 L-isoleucine + 20 L-proline + 25 L-threonine + 4 L-tryptophan + 16 L-tyrosine + 36 L-leucine + 44 L-lysine + 22 L-phenylalanine + 31 L-valine  (cytoplasm)